L-lysine degradation X in an organism or community that the file does not name
Subsystem of ER (cumbof/muODE), a genome-scale metabolic model of an organism or community that the file does not name. It holds 3 reactions and 2 genes.

- 2-Oxoglutarate + Putrescine => L-Glutamate + 4-Aminobutanal in the cytosol. putrescine:2-oxoglutarate aminotransferase (EC 2.6.1.82), encoded by CP001107_1_1399 or CP001107_1_83. KEGG R01155; MetaNetX MNXR103337.
- 2-Oxoglutarate + 5-Aminopentanoate <=> L-Glutamate + 5-Oxopentanoate in the cytosol. 5-Aminopentanoate:2-oxoglutarate aminotransferase (EC 2.6.1.48), encoded by CP001107_1_83. KEGG R02274; MetaNetX MNXR95904.
- 4-Aminobutanal <=> H2O + 1-Pyrroline in the cytosol. rxn05118 (EC 2.6.1.82), encoded by CP001107_1_1399 or CP001107_1_83. KEGG R07408; MetaNetX MNXR103470.